Cardiolipin Biosynthesis CL(12:0/i-21:0/i-21:0/i-22:0) (SMP0269271)

Organism: Mus musculus
Category: Metabolite Pathway / Metabolic

Summary:
Cardiolipin (CL) is an important component of the inner mitochondrial membrane where it constitutes about 20% of the total lipid composition. It is essential for the optimal function of numerous enzymes that are involved in mitochondrial energy metabolism (Wikipedia). Cardiolipin biosynthesis occurs mainly in the mitochondria, but there also exists an alternative synthesis route for CDP-diacylglycerol that takes place in the endoplasmic reticulum. This second route may supplement this pathway. All membrane-localized enzymes are coloured dark green in the image. First, dihydroxyacetone phosphate (or glycerone phosphate) from glycolysis is used by the cytosolic enzyme glycerol-3-phosphate dehydrogenase [NAD(+)] to synthesize sn-glycerol 3-phosphate. Second, the mitochondrial outer membrane enzyme glycerol-3-phosphate acyltransferase esterifies an acyl-group to the sn-1 position of sn-glycerol 3-phosphate to form 1-acyl-sn-glycerol 3-phosphate (lysophosphatidic acid or LPA). Third, the enzyme 1-acyl-sn-glycerol-3-phosphate acyltransferase converts LPA into phosphatidic acid (PA or 1,2-diacyl-sn-glycerol 3-phosphate) by esterifying an acyl-group to the sn-2 position of the glycerol backbone. PA is then transferred to the inner mitochondrial membrane to continue cardiolipin synthesis. Fourth, magnesium-dependent phosphatidate cytidylyltransferase catalyzes the conversion of PA into CDP-diacylglycerol. Fifth, CDP-diacylglycerol--glycerol-3-phosphate 3-phosphatidyltransferase synthesizes phosphatidylglycerophosphate (PGP). Sixth, phosphatidylglycerophosphatase and protein-tyrosine phosphatase dephosphorylates PGP to form phosphatidylglycerol (PG). Last, cardiolipin synthase catalyzes the synthesis of cardiolipin by transferring a phosphatidyl group from a second CDP-diacylglycerol to PG. It requires a divalent metal cation cofactor.

References:
PMID 3027100, PMID 3755721, PMID 3015943, PMID 1721057, PMID 16682971, PMID 16141072